Organism: Mus musculus
Category: Metabolite Pathway / Metabolic

Description:
A triglyceride (TG, triacylglycerol, TAG, or triacylglyceride) is an ester derived from glycerol and three fatty acids. Triglycerides are the main constituents of body fat in humans and other animals, as well as vegetable fat. They are also present in the blood to enable the bidirectional transference of adipose fat and blood glucose from the liver, and are a major component of human skin oils. (Wikipedia) De novo biosynthesis of triglycerides is also known as the phosphatidic acid pathway, and it is mainly associated with the liver and adipose tissue. All membrane-localized enzymes are coloured dark green in the image. First, dihydroxyacetone phosphate (or glycerone phosphate) from glycolysis is used by the cytosolic enzyme glycerol-3-phosphate dehydrogenase [NAD(+)] to synthesize sn-glycerol 3-phosphate. Second, the mitochondrial outer membrane enzyme glycerol-3-phosphate acyltransferase esterifies an acyl-group to the sn-1 position of sn-glycerol 3-phosphate to form 1-acyl-sn-glycerol 3-phosphate (lysophosphatidic acid or LPA). The next three steps are localized to the endoplasmic reticulum membrane. The enzyme 1-acyl-sn-glycerol-3-phosphate acyltransferase converts LPA into phosphatidic acid (1,2-diacyl-sn-glycerol 3-phosphate) by esterifying an acyl-group to the sn-2 position of the glycerol backbone. Next, magnesium-dependent phosphatidate phosphatase catalyzes the conversion of phosphatidic acid into diacylglycerol. Last, the enzyme diacylglycerol O-acyltransferase synthesizes triacylglycerol from diacylglycerol and a fatty acyl-CoA.

Reactions among these elements:
1. Dihydroxyacetone phosphate + NADH => Glycerol 3-phosphate + NAD; catalyst: Glycerol-3-phosphate dehydrogenase [NAD(+)], cytoplasmic (Gpd1)
2. Eicosapentaenoyl-CoA + Glycerol 3-phosphate => Coenzyme A + LysoPA(20:5(5Z,8Z,11Z,14Z,17Z)/0:0); catalyst: Glycerol-3-phosphate acyltransferase (Gpam)
3. LysoPA(20:5(5Z,8Z,11Z,14Z,17Z)/0:0) + Eicosadienoyl-CoA => Coenzyme A + PA(20:5(5Z,8Z,11Z,14Z,17Z)/20:2(11Z,14Z)); catalyst: 1-Acyl-sn-glycerol-3-phosphate acyltransferase
4. PA(20:5(5Z,8Z,11Z,14Z,17Z)/20:2(11Z,14Z)) + Water => DG(20:5(5Z,8Z,11Z,14Z,17Z)/20:2(11Z,14Z)/0:0) + Phosphate; catalyst: Phosphatidate phosphatase
5. DG(20:5(5Z,8Z,11Z,14Z,17Z)/20:2(11Z,14Z)/0:0) + Clupanodonoyl-CoA => TG(20:5(5Z,8Z,11Z,14Z,17Z)/20:2(11Z,14Z)/22:5(7Z,10Z,13Z,16Z,19Z)) + Coenzyme A; catalyst: Diacylglycerol O-acyltransferase

Proteins:
Glycerol-3-phosphate dehydrogenase [NAD(+)], cytoplasmic (Gpd1, P13707); Glycerol-3-phosphate dehydrogenase [NAD(+)], cytoplasmic (Gpd1, Q5DTS5); Glycerol-3-phosphate acyltransferase; 1-acyl-sn-glycerol-3-phosphate acyltransferase

Genes in the diagram:
Gpam, Agpat1, Lpin1, Dgat1

Metabolites:
Clupanodonoyl-CoA; Coenzyme A; DG(20:5(5Z,8Z,11Z,14Z,17Z)/20:2(11Z,14Z)/0:0); Dihydroxyacetone phosphate; Eicosadienoyl-CoA; Eicosapentaenoyl-CoA; Glycerol 3-phosphate; Hydrogen Ion; LysoPA(20:5(5Z,8Z,11Z,14Z,17Z)/0:0); NAD; NADH; PA(20:5(5Z,8Z,11Z,14Z,17Z)/20:2(11Z,14Z)); Phosphate; TG(20:5(5Z,8Z,11Z,14Z,17Z)/20:2(11Z,14Z)/22:5(7Z,10Z,13Z,16Z,19Z)); Water

References:
PMID 3027100, PMID 3755721, PMID 3015943, PMID 1721057, PMID 16682971, PMID 16141072, PMID 9299423, PMID 14656967, PMID 15367102, PMID 11792863, PMID 11138012, PMID 9789

Pathway: De Novo Triacylglycerol Biosynthesis TG(20:5(5Z,8Z,11Z,14Z,17Z)/20:2(11Z,14Z)/22:5(7Z,10Z,13Z,16Z,19Z)) (SMP0141634)